Vitamin B6 metabolism in an organism or community that the file does not name
Subsystem of bin2.mdl (vicru93/Community-scale-metabolic-modelling-in-AD), a genome-scale metabolic model of an organism or community that the file does not name. It holds 6 reactions and 6 genes.
The model file names no subsystems; reactions are grouped by the subsystem or pathway that their identifiers have in BiGG, VMH, KEGG or MetaCyc, so a group may be only a fragment of its pathway.

1. NAD-dependent threonine 4-phosphate dehydrogenase, EC 1.1.1.262
   NAD + 4-(Phosphonooxy)-threonine <=> NADH + H+ + 2-Amino-3-oxo-4-phosphonooxybutyrate  (cytosol)
   Genes: bin2_IDBA_re-assembly_contigs.fa_assembly.RAST.CDS.632 and bin2_IDBA_re-assembly_contigs.fa_assembly.RAST.CDS.632_mRNA

2. ATP:pyridoxal 5'-phosphotransferase, EC 2.7.1.35
   ATP + Pyridoxal => ADP + Pyridoxal phosphate + H+  (cytosol)
   Genes: bin2_IDBA_re-assembly_contigs.fa_assembly.RAST.CDS.1357 and bin2_IDBA_re-assembly_contigs.fa_assembly.RAST.CDS.1357_mRNA

3. O-Phospho-4-hydroxy-L-threonine phospho-lyase (adding water), EC 4.2.3.1
   H2O + 4-(Phosphonooxy)-threonine => Phosphate + 4-Hydroxy-L-threonine  (cytosol)
   Genes: bin2_IDBA_re-assembly_contigs.fa_assembly.RAST.CDS.1991_mRNA and bin2_IDBA_re-assembly_contigs.fa_assembly.RAST.CDS.1991

4. ATP:pyridoxine 5'-phosphotransferase, EC 2.7.1.35, 2.7.1.-
   ATP + Pyridoxol => ADP + H+ + Pyridoxine phosphate  (cytosol)
   Genes: bin2_IDBA_re-assembly_contigs.fa_assembly.RAST.CDS.1357 and bin2_IDBA_re-assembly_contigs.fa_assembly.RAST.CDS.1357_mRNA

5. ATP:pyridoxal 5'-phosphotransferase, EC 2.7.1.35
   ATP + PM => ADP + H+ + Pyridoxamine phosphate  (cytosol)
   Genes: bin2_IDBA_re-assembly_contigs.fa_assembly.RAST.CDS.1357 and bin2_IDBA_re-assembly_contigs.fa_assembly.RAST.CDS.1357_mRNA

6. Pyridoxal 5-phosphate synthase
   L-Glutamine + Glyceraldehyde3-phosphate + D-Ribulose5-phosphate => 3 H2O + Phosphate + Pyridoxal phosphate + L-Glutamate + H+  (cytosol)

Genes: bin2_IDBA_re-assembly_contigs.fa_assembly.RAST.CDS.632, bin2_IDBA_re-assembly_contigs.fa_assembly.RAST.CDS.632_mRNA, bin2_IDBA_re-assembly_contigs.fa_assembly.RAST.CDS.1357, bin2_IDBA_re-assembly_contigs.fa_assembly.RAST.CDS.1357_mRNA, bin2_IDBA_re-assembly_contigs.fa_assembly.RAST.CDS.1991_mRNA, bin2_IDBA_re-assembly_contigs.fa_assembly.RAST.CDS.1991